Glycolysis / Gluconeogenesis in Listeria monocytogenes SLCC5850
Subsystem of Path2Models BMID000000142802, a genome-scale metabolic model of Listeria monocytogenes SLCC5850. It holds 40 reactions and 57 genes.
The model assigns no subsystems; reactions are grouped by the KEGG pathway of their KEGG reaction, so a group may be only a fragment of its pathway. Arrows are two-way because the pipeline did not curate directions.

1. D-fructose-1,6-bisphosphate D-glyceraldehyde-3-phosphate-lyase (glycerone-phosphate-forming), EC 4.1.2.13
   D-fructofuranose 1,6-bisphosphate(4-) <=> D-glyceraldehyde 3-phosphate + glycerone phosphate  (intracellular)
   Genes: LMOSLCC5850_0361 or LMOSLCC5850_2198 or LMOSLCC5850_2199 or LMOSLCC5850_2560
   KEGG R01068, R01070

2. D-glyceraldehyde-3-phosphate:NAD+ oxidoreductase (phosphorylating), EC 1.2.1.12, 1.2.1.13, 1.2.1.59
   H(+) + NADH(2-) + 3-phosphonato-D-glyceroyl phosphate(4-) <=> D-glyceraldehyde 3-phosphate + NAD(+) + phosphate  (intracellular)
   Genes: LMOSLCC5850_2461
   KEGG R01061

3. D-glyceraldehyde-3-phosphate aldose-ketose-isomerase, EC 5.3.1.1
   glycerone phosphate <=> D-glyceraldehyde 3-phosphate  (intracellular)
   Genes: LMOSLCC5850_0348 or LMOSLCC5850_2459
   KEGG R01015

4. D-glyceraldehyde-3-phosphate:NADP+ oxidoreductase (phosphorylating), EC 1.2.1.13, 1.2.1.59
   H(+) + 3-phosphonato-D-glyceroyl phosphate(4-) + NADPH <=> NADP(+) + D-glyceraldehyde 3-phosphate + phosphate  (intracellular)
   Genes: LMOSLCC5850_2461
   KEGG R01063

5. Ethanol:NADP+ oxidoreductase, EC 1.1.1.1, 1.1.1.184, 1.1.1.191, 1.1.1.2, 1.1.1.21, 1.1.1.215, 1.1.1.263, 1.1.1.265, 1.1.1.283, 1.1.1.71, 1.1.1.72, 1.1.1.79, 1.1.1.91
   H(+) + NADPH + acetaldehyde <=> ethanol + NADP(+)  (intracellular)
   Genes: LMOSLCC5850_1699
   KEGG R00746

6. ethanol:NAD+ oxidoreductase, EC 1.1.1.1, 1.1.1.6, 1.1.1.71, 1.1.1.78
   H(+) + NADH(2-) + acetaldehyde <=> ethanol + NAD(+)  (intracellular)
   Genes: LMOSLCC5850_1699
   KEGG R00754

7. ethanol:cytochrome c oxidoreductase, EC 1.1.2.8
   2 H(+) + 2 ferrocytochrome c + acetaldehyde <=> 2 ferricytochrome c + ethanol  (intracellular)
   Genes: LMOSLCC5850_1699
   KEGG R05198

8. ethanol:cytochrome c oxidoreductase, EC 1.1.2.7
   2 H(+) + 2 a reduced cytochrome cL + acetaldehyde <=> ethanol + 2 Cytochrome cL  (intracellular)
   Genes: LMOSLCC5850_1699
   KEGG R09127

9. (S)-Lactate:NAD+ oxidoreductase, EC 1.1.1.27
   H(+) + NADH(2-) + pyruvate <=> (S)-lactate + NAD(+)  (intracellular)
   Genes: LMOSLCC5850_0204 or LMOSLCC5850_1597 or LMOSLCC5850_1730
   KEGG R00703

10. enzyme N6-(dihydrolipoyl)lysine:NAD+ oxidoreductase, EC 1.8.1.4
   H(+) + NADH(2-) + Enzyme N6-(lipoyl)lysine <=> dihydrolipoylprotein + NAD(+)  (intracellular)
   Genes: LMOSLCC5850_1061 or LMOSLCC5850_1430 or LMOSLCC5850_1431 or LMOSLCC5850_1432 or LMOSLCC5850_1433 or LMOSLCC5850_1058 or LMOSLCC5850_1059 or LMOSLCC5850_1060
   KEGG R07618

11. acetyl-CoA:enzyme N6-(dihydrolipoyl)lysine S-acetyltransferase, EC 2.3.1.12
   dihydrolipoylprotein + acetyl-CoA(4-) <=> CoA + [Dihydrolipoyllysine-residue acetyltransferase] S-acetyldihydrolipoyllysine  (intracellular)
   Genes: LMOSLCC5850_1060 or LMOSLCC5850_1058 or LMOSLCC5850_1059 or LMOSLCC5850_1061 or LMOSLCC5850_1430
   KEGG R02569

12. R03270, EC 1.2.4.1
   H(+) + [Dihydrolipoyllysine-residue acetyltransferase] S-acetyldihydrolipoyllysine + Thiamine diphosphate <=> 2-Hydroxyethyl-ThPP + Enzyme N6-(lipoyl)lysine  (intracellular)
   Genes: LMOSLCC5850_1058 or LMOSLCC5850_1059 or LMOSLCC5850_1060 or LMOSLCC5850_1061 or LMOSLCC5850_1430
   KEGG R03270

13. pyruvate:thiamin diphosphate acetaldehydetransferase (decarboxylating), EC 1.2.4.1, 2.2.1.6, 4.1.1.1
   H(+) + H(+) + pyruvate + Thiamine diphosphate <=> CO(2) + 2-Hydroxyethyl-ThPP  (intracellular)
   Genes: LMOSLCC5850_1058 or LMOSLCC5850_1059 or LMOSLCC5850_2046 or LMOSLCC5850_2047 or LMOSLCC5850_2068 or LMOSLCC5850_1060 or LMOSLCC5850_1061 or LMOSLCC5850_1430
   KEGG R00014

14. pyruvate:ferredoxin 2-oxidoreductase (CoA-acetylating), EC 1.2.7.-, 1.2.7.1
   H(+) + CO(2) + reduced ferredoxin + acetyl-CoA(4-) <=> CoA + oxidized ferredoxin + pyruvate  (intracellular)
   Genes: LMOSLCC5850_1058 or LMOSLCC5850_1059 or LMOSLCC5850_1060 or LMOSLCC5850_1061 or LMOSLCC5850_1430 or LMOSLCC5850_1465 or LMOSLCC5850_1979 or LMOSLCC5850_0827
   KEGG R01196

15. ATP:pyruvate 2-O-phosphotransferase, EC 2.7.1.40
   pyruvate + ATP <=> H(+) + ADP + phosphoenolpyruvate  (intracellular)
   Genes: LMOSLCC5850_1634 or LMOSLCC5850_1991 or LMOSLCC5850_0413
   KEGG R00200

16. 2-phospho-D-glycerate hydro-lyase (phosphoenolpyruvate-forming), EC 4.2.1.11
   H2O + phosphoenolpyruvate <=> 2-phospho-D-glycerate  (intracellular)
   Genes: LMOSLCC5850_2457
   KEGG R00658

17. 2-Phospho-D-glycerate 2,3-phosphomutase, EC 5.4.2.1, 5.4.2.4
   3-phospho-D-glycerate <=> 2-phospho-D-glycerate  (intracellular)
   Genes: LMOSLCC5850_0260 or LMOSLCC5850_0510 or LMOSLCC5850_0549 or LMOSLCC5850_0550 or LMOSLCC5850_0910 or LMOSLCC5850_1299 or LMOSLCC5850_2273 or LMOSLCC5850_2458
   KEGG R01518

18. ATP:D-fructose-6-phosphate 1-phosphotransferase, EC 2.7.1.11
   H(+) + D-fructofuranose 1,6-bisphosphate(4-) + ADP <=> ATP + beta-D-fructofuranose 6-phosphate(2-)  (intracellular)
   Genes: LMOSLCC5850_1635 or LMOSLCC5850_0828
   KEGG R00756, R04779

19. D-Fructose-1,6-bisphosphate 1-phosphohydrolase, EC 3.1.3.11
   H2O + D-fructofuranose 1,6-bisphosphate(4-) <=> beta-D-fructofuranose 6-phosphate(2-) + phosphate  (intracellular)
   Genes: LMOSLCC5850_0828 or LMOSLCC5850_1635
   KEGG R00762, R04780

20. alpha-D-Glucose 6-phosphate ketol-isomerase, EC 5.3.1.9
   beta-D-fructofuranose 6-phosphate(2-) <=> alpha-D-glucose 6-phosphate(2-)  (intracellular)
   Genes: LMOSLCC5850_2372
   KEGG R02740

21. Protein-N(pai)-phosphohistidine:sugar N(pai)-phosphotransferase, EC 2.7.1.69
   2 H(+) + alpha-D-glucose 6-phosphate(2-) + Protein histidine <=> D-glucopyranose + Protein N(pi)-phospho-L-histidine  (intracellular)
   Genes: LMOSLCC5850_1023
   KEGG R02738

22. Protein-N(pai)-phosphohistidine:sugar N(pai)-phosphotransferase, EC 2.7.1.69
   2 H(+) + arbutin 6-phosphate + Protein histidine <=> hydroquinone O-beta-D-glucopyranoside + Protein N(pi)-phospho-L-histidine  (intracellular)
   Genes: LMOSLCC5850_1023
   KEGG R05132

23. Protein-N(pai)-phosphohistidine:sugar N(pai)-phosphotransferase, EC 2.7.1.69
   2 H(+) + salicin-6-phosphate + Protein histidine <=> salicin + Protein N(pi)-phospho-L-histidine  (intracellular)
   Genes: LMOSLCC5850_1023
   KEGG R04394

24. alpha-D-Glucose 1-phosphate 1,6-phosphomutase, EC 5.4.2.10, 5.4.2.2, 5.4.2.5, 5.4.2.6, 5.4.2.8
   alpha-D-glucose 6-phosphate(2-) <=> alpha-D-glucose 1-phosphate(2-)  (intracellular)
   Genes: LMOSLCC5850_2478
   KEGG R00959

25. alpha-D-Glucose 6-phosphate ketol-isomerase, EC 5.1.3.15, 5.3.1.9
   alpha-D-glucose 6-phosphate(2-) <=> beta-D-glucose 6-phosphate(2-)  (intracellular)
   Genes: LMOSLCC5850_2372
   KEGG R02739

26. D-glucose-6-phosphate aldose-ketose-isomerase, EC 5.3.1.9
   beta-D-fructofuranose 6-phosphate(2-) <=> beta-D-glucose 6-phosphate(2-)  (intracellular)
   Genes: LMOSLCC5850_2372
   KEGG R00771, R03321

27. ATP:beta-D-glucose 6-phosphotransferase, EC 2.7.1.1, 2.7.1.2
   H(+) + beta-D-glucose 6-phosphate(2-) + ADP <=> beta-D-glucose + ATP  (intracellular)
   Genes: LMOSLCC5850_1398
   KEGG R01600

28. D-glucose 1-epimerase, EC 5.1.3.3
   beta-D-glucose <=> alpha-D-glucose  (intracellular)
   Genes: LMOSLCC5850_2479
   KEGG R01602

29. ATP:alpha-D-glucose 6-phosphotransferase, EC 2.7.1.1, 2.7.1.2
   H(+) + alpha-D-glucose 6-phosphate(2-) + ADP <=> ATP + alpha-D-glucose  (intracellular)
   Genes: LMOSLCC5850_1398
   KEGG R01786

30. alpha-D-Glucose 6-phosphate phosphohydrolase, EC 3.1.3.9
   H2O + alpha-D-glucose 6-phosphate(2-) <=> phosphate + alpha-D-glucose  (intracellular)
   Genes: LMOSLCC5850_1398
   KEGG R01788

31. Polyphosphate:D-glucose 6-phosphotransferase, EC 2.7.1.63
   an oligophosphate + alpha-D-glucose <=> an oligophosphate + alpha-D-glucose 6-phosphate(2-)  (intracellular)
   Genes: LMOSLCC5850_1398
   KEGG R02189

32. Polyphosphate:D-glucose 6-phosphotransferase, EC 2.7.1.63
   beta-D-glucose + an oligophosphate <=> an oligophosphate + beta-D-glucose 6-phosphate(2-)  (intracellular)
   Genes: LMOSLCC5850_1398
   KEGG R02187

33. Arbutin 6-phosphate glucohydrolase, EC 3.2.1.86
   H2O + arbutin 6-phosphate <=> hydroquinone + beta-D-glucose 6-phosphate(2-)  (intracellular)
   Genes: LMOSLCC5850_0018 or LMOSLCC5850_0252 or LMOSLCC5850_0263 or LMOSLCC5850_0322 or LMOSLCC5850_0514 or LMOSLCC5850_0529 or LMOSLCC5850_0567 or LMOSLCC5850_0742 or LMOSLCC5850_0920 or LMOSLCC5850_2774 or LMOSLCC5850_2784
   KEGG R05133

34. Salicin 6-phosphate glucohydrolase, EC 3.2.1.86
   H2O + salicin-6-phosphate <=> salicyl alcohol + beta-D-glucose 6-phosphate(2-)  (intracellular)
   Genes: LMOSLCC5850_0018 or LMOSLCC5850_0252 or LMOSLCC5850_0263 or LMOSLCC5850_0322 or LMOSLCC5850_0514 or LMOSLCC5850_0529 or LMOSLCC5850_0567 or LMOSLCC5850_0742 or LMOSLCC5850_0920 or LMOSLCC5850_2774 or LMOSLCC5850_2784
   KEGG R05134

35. ADP:D-glucose 6-phosphotransferase, EC 2.7.1.147
   H(+) + AMP + beta-D-glucose 6-phosphate(2-) <=> beta-D-glucose + ADP  (intracellular)
   Genes: LMOSLCC5850_1398
   KEGG R09086

36. ADP:D-glucose 6-phosphotransferase, EC 2.7.1.147
   H(+) + AMP + alpha-D-glucose 6-phosphate(2-) <=> ADP + alpha-D-glucose  (intracellular)
   Genes: LMOSLCC5850_1398
   KEGG R09085

37. ADP:D-fructose-6-phosphate 1-phosphotransferase, EC 2.7.1.146
   H(+) + AMP + D-fructofuranose 1,6-bisphosphate(4-) <=> ADP + beta-D-fructofuranose 6-phosphate(2-)  (intracellular)
   Genes: LMOSLCC5850_0828 or LMOSLCC5850_1635
   KEGG R05805, R09084

38. ATP:3-phospho-D-glycerate 1-phosphotransferase, EC 2.7.2.3
   3-phosphonato-D-glyceroyl phosphate(4-) + ADP <=> 3-phospho-D-glycerate + ATP  (intracellular)
   Genes: LMOSLCC5850_2460
   KEGG R01512

39. Acetate:CoA ligase (AMP-forming), EC 6.2.1.1
   diphosphate(3-) + AMP + acetyl-CoA(4-) <=> CoA + acetate + ATP  (intracellular)
   Genes: LMOSLCC5850_2733
   KEGG R00235

40. Acetate:CoA ligase (ADP-forming), EC 6.2.1.13
   CoA + acetate + ATP <=> acetyl-CoA(4-) + ADP + phosphate  (intracellular)
   Genes: LMOSLCC5850_2733
   KEGG R00229

Genes: LMOSLCC5850_0361, LMOSLCC5850_2198, LMOSLCC5850_2199, LMOSLCC5850_2560, LMOSLCC5850_1699, LMOSLCC5850_1058, LMOSLCC5850_1059, LMOSLCC5850_2046, LMOSLCC5850_2047, LMOSLCC5850_2068, LMOSLCC5850_1060, LMOSLCC5850_1061, LMOSLCC5850_1430, LMOSLCC5850_0204, LMOSLCC5850_1597, LMOSLCC5850_1730, LMOSLCC5850_1634, LMOSLCC5850_1991, LMOSLCC5850_0413, LMOSLCC5850_2457, LMOSLCC5850_0260, LMOSLCC5850_0510, LMOSLCC5850_0549, LMOSLCC5850_0550, LMOSLCC5850_0910, LMOSLCC5850_1299, LMOSLCC5850_2273, LMOSLCC5850_2458, LMOSLCC5850_2461, LMOSLCC5850_0348, LMOSLCC5850_2459, LMOSLCC5850_1635, LMOSLCC5850_0828, LMOSLCC5850_1023, LMOSLCC5850_2372, LMOSLCC5850_2478, LMOSLCC5850_1398, LMOSLCC5850_2479, LMOSLCC5850_1431, LMOSLCC5850_1432, LMOSLCC5850_1433, LMOSLCC5850_2460, LMOSLCC5850_0018, LMOSLCC5850_0252, LMOSLCC5850_0263, LMOSLCC5850_0322, LMOSLCC5850_0514, LMOSLCC5850_0529, LMOSLCC5850_0567, LMOSLCC5850_0742, LMOSLCC5850_0920, LMOSLCC5850_2774, LMOSLCC5850_2784, LMOSLCC5850_2733, LMOSLCC5850_1465, LMOSLCC5850_1979, LMOSLCC5850_0827